A KEGG organism pathway
Organism: Yersinia ruckeri Big Creek 74 (serotype O2) (Prokaryotes > Bacteria > Enterobacteria > Yersinia)
Genes are placed on KEGG's reference pathway by orthology. The organism may not use every step.

Reaction sequence 1:
Step 1: Acetyl-CoA <=> Acetyl phosphate. Acetyl-CoA + Orthophosphate <=> CoA + Acetyl phosphate (R00230, EC 2.3.1.8). Catalysed by phosphate acetyltransferase: UGYR_04850.
Step 2: Acetyl phosphate <=> Acetate. ATP + Acetate <=> ADP + Acetyl phosphate (R00315, EC 2.7.2.1). Catalysed by acetate kinase: UGYR_04845.

Further reactions:
* L-Cysteate => Taurine. L-Cysteate <=> Taurine + CO2 (R01682, EC 4.1.1.15). Catalysed by glutamate decarboxylase: UGYR_03340.
* 3-Sulfino-L-alanine => Hypotaurine. 3-Sulfino-L-alanine <=> Hypotaurine + CO2 (R02466, EC 4.1.1.15). Catalysed by glutamate decarboxylase: UGYR_03340.

The pathway described above: Taurine and hypotaurine metabolism - Yersinia ruckeri Big Creek 74 (serotype O2)
KEGG pathway yrb00430
Class: Metabolism > Metabolism of other amino acids

Modules complete in this genome:
* Phosphate acetyltransferase-acetate kinase pathway, acetyl-CoA => acetate (M00579)
